Amino sugar and nucleotide sugar metabolism in Levilactobacillus brevis
Subsystem of Lactobacillus brevis strain JK09-- (Tjmoutinho/Lactobacillus), a genome-scale metabolic model of Levilactobacillus brevis. It holds 14 reactions and 14 genes.
The model file names no subsystems; reactions are grouped by the subsystem or pathway that their identifiers have in BiGG, VMH, KEGG or MetaCyc, so a group may be only a fragment of its pathway.

reaction | equation | compartment | EC | gene rule | PMID
rxn02975_c: CDP-3,6-dideoxy-D-glucose 2-epimerase | CDPparatose <-> CDPtyvelose | cytosol | 5.1.3.10 | 1580_._132_._peg_._697 | -
rxn01505_c: N-Acetyl-D-glucosamine 1-phosphate 1,6-phosphomutase | N-Acetyl-D-glucosamine 6-phosphate <-> N-Acetyl-D-glucosamine1-phosphate | cytosol | 5.4.2.3 | 1580_._132_._peg_._1527 or 1580_._132_._peg_._2193 | -
rxn00293_c: UTP:N-acetyl-alpha-D-glucosamine-1-phosphate uridylyltransferase | UTP + N-Acetyl-D-glucosamine1-phosphate <-> PPi + UDP-N-acetylglucosamine | cytosol | 2.7.7.23 | 1580_._132_._peg_._128 and 1580_._132_._peg_._128 | -
rxn00292_c: UDP-N-acetyl-D-glucosamine 2-epimerase | H2O + UDP-N-acetylglucosamine -> UDP + N-Acetyl-D-mannosamine | cytosol | 3.2.1.183, 5.1.3.14 | 1580_._132_._peg_._697 | -
rxn00295_c: UDP-N-acetyl-D-glucosamine 4-epimerase | UDP-N-acetylglucosamine <-> UDP-N-acetyl-D-galactosamine | cytosol | 5.1.3.2, 5.1.3.7 | 1580_._132_._peg_._1329 | -
rxn00297_c: UDP-N-acetyl-D-glucosamine 2-epimerase | UDP-N-acetylglucosamine <-> UDP-N-acetyl-D-mannosamine | cytosol | 5.1.3.14 | 1580_._132_._peg_._697 | -
rxn00461_c: Phosphoenolpyruvate:UDP-N-acetyl-D-glucosamine 1-carboxyvinyl-transferase | UDP-N-acetylglucosamine + Phosphoenolpyruvate <-> Phosphate + UDP-N-acetylglucosamine enolpyruvate | cytosol | 2.5.1.7 | 1580_._132_._peg_._1243 or 1580_._132_._peg_._1380 | -
rxn02285_c: UDP-N-acetylmuramate:NADP+ oxidoreductase | NADP + UDP-MurNAc <-> NADPH + H+ + UDP-N-acetylglucosamine enolpyruvate | cytosol | 1.1.1.158, 1.3.1.98 | 1580_._132_._peg_._2354 | -
rxn01484_c: N-Acetyl-D-glucosamine-6-phosphate amidohydrolase | H2O + N-Acetyl-D-glucosamine 6-phosphate <-> Acetate + D-Glucosamine phosphate | cytosol | 3.5.1.25 | 1580_._132_._peg_._1162 | -
rxn00552_c: D-glucosamine-6-phosphate aminohydrolase (ketol isomerizing) | H2O + D-Glucosamine phosphate -> NH3 + D-fructose-6-phosphate | cytosol | 3.5.99.6 | 1580_._132_._peg_._2362 | -
rxn01485_c: D-Glucosamine 1-phosphate 1,6-phosphomutase | D-Glucosamine1-phosphate <-> D-Glucosamine phosphate | cytosol | 5.4.2.10 | 1580_._132_._peg_._2359 | -
rxn00215_c: UDP-glucose 4,6-hydro-lyase (UDP-4-dehydro-6-deoxy-D-glucose-forming) | UDP-glucose <-> H2O + UDP-4-oxo-6-deoxy-D-glucose | cytosol | 4.2.1.76 | 1580_._132_._peg_._206 or 1580_._132_._peg_._214 | -
rxn03638_c: Acetyl-CoA:D-glucosamine-1-phosphate N-acetyltransferase | Acetyl-CoA + D-Glucosamine1-phosphate -> CoA + H+ + N-Acetyl-D-glucosamine1-phosphate | cytosol | 2.3.1.157 | 1580_._132_._peg_._128 and 1580_._132_._peg_._128 | -
rxn01455_c: ATP:D-galacturonate 1-phosphotransferase | ATP + D-Galacturonate <-> ADP + H+ + D-Galacturonate 1-phosphate | cytosol | 2.7.1.44 | 1580_._132_._peg_._2315 | -